Unassigned in Staphylococcus aureus subsp aureus 21262
Subsystem of AGORA2 Staphylococcus aureus subsp aureus 21262, a genome-scale metabolic model of Staphylococcus aureus subsp aureus 21262, version 2.01. It holds 5 reactions and 4 genes.

1. Propanoate:CoA ligase (AMP-forming) irreversible (r0318i)
   ATP + H+ + Propionate → Propinol adenylate + Diphosphate  (cytosol)
   Genes: SA21262_RS11390

2. Propinol Adenylate:Coa Ligase (AMP-Forming) Ec:6.2.1.17 Ec:6.2.1.1 (r0220)
   Propinol adenylate + CoA ⇌ AMP + H+ + Propanoyl-CoA  (cytosol)
   Genes: SA21262_RS11390

3. ATP:(R)-Glycerate 3-Phosphotransferase Ec:2.7.1.31 (r0339)
   ATP + D-glycerate → 3-Phospho-D-glycerate + ADP + H+  (cytosol)
   Genes: SA21262_RS04700 or SA21262_RS08855

4. Isocitrate:NADP+ Oxidoreductase (Decarboxylating) Ec:1.1.1.42 (r0422)
   Isocitrate + NADP+ ⇌ oxalatosuccinate(3-) + H+ + NADPH  (cytosol)
   Genes: SA21262_RS11200

5. Oxalosuccinate:NADP+ Oxidoreductase (Decarboxylating) Ec:1.1.1.42 (r0082)
   oxalatosuccinate(3-) + H+ → 2-Oxoglutarate + CO2  (cytosol)
   Genes: SA21262_RS11200